Oxidative Phosphorylation in an organism or community that the file does not name
Subsystem of C_difficile (behzadk/ParaGEM), a genome-scale metabolic model of an organism or community that the file does not name. It holds 9 reactions and 10 genes.
The model file names no subsystems; reactions are grouped by the subsystem or pathway that their identifiers have in BiGG, VMH, KEGG or MetaCyc, so a group may be only a fragment of its pathway.

1. ATP synthase (four protons for one ATP) (periplasm), EC 3.6.3.14
   ADP [cytosol] + Phosphate [cytosol] + 4 H+ [periplasm] → ATP [cytosol] + 3 H+ [cytosol] + H2O [cytosol]

2. Calcium transport via ABC system, EC 3.6.3.8
   ATP [cytosol] + H2O [cytosol] + Calcium [extracellular space] → ADP [cytosol] + Calcium [cytosol] + H+ [cytosol] + Phosphate [cytosol]
   Genes: CAJ68694_1

3. L-Lactate dehydrogenase (ubiquinone), EC 1.1.2.3
   L-Lactate + Ubiquinone-8 → Pyruvate + Ubiquinol-8  (cytosol)
   Genes: CAJ68119_1 or CAJ69272_1

4. L-Lactate dehydrogenase (menaquinone), EC 1.1.2.3
   L-Lactate + Menaquinone 8 → Menaquinol 8 + Pyruvate  (cytosol)
   Genes: CAJ68119_1

5. NADH dehydrogenase (menaquinone-8 & 0 protons)
   H+ + Menaquinone 8 + NADH → Menaquinol 8 + NAD+  (cytosol)
   Genes: CAJ68323_1

6. NADPH Quinone Reductase (Ubiquinone-8)
   H+ + NADPH + Ubiquinone-8 → NADP+ + Ubiquinol-8  (cytosol)
   Genes: CAJ69731_1

7. NADPH Quinone Reductase (Menaquinone-8)
   H+ + Menaquinone 8 + NADPH → Menaquinol 8 + NADP+  (cytosol)
   Genes: CAJ68323_1

8. Trimethylamine N-oxide reductase (demethylmenaquinol 8) (periplasm)
   2-Demethylmenaquinol 8 [cytosol] + H+ [periplasm] + Trimethylamine N-oxide [periplasm] → 2-Demethylmenaquinone 8 [cytosol] + H2O [periplasm] + Trimethylamine [periplasm]

9. Thioredoxin reductase (NADPH), EC 1.8.1.9
   H+ + NADPH + Oxidized thioredoxin → NADP+ + Reduced thioredoxin  (cytosol)
   Genes: CAJ68558_1 or CAJ69002_1 or CAJ69241_1 or CAJ69904_1 or CAJ69926_1

Genes: CAJ68694_1, CAJ68119_1, CAJ69272_1, CAJ68323_1, CAJ69731_1, CAJ68558_1, CAJ69002_1, CAJ69241_1, CAJ69904_1, CAJ69926_1